One subsystem of KBase model GCF_001586195.1, a genome-scale metabolic model of Solibacillus silvestris: 11 reactions and 12 genes.
The model file names no subsystems; reactions are grouped by the subsystem or pathway that their identifiers have in BiGG, VMH, KEGG or MetaCyc, so a group may be only a fragment of its pathway.

- NAD + L-Malate <=> NADH + Oxaloacetate + H+ in the cytosol. (S)-malate:NAD+ oxidoreductase (EC 1.1.1.299, 1.1.1.37), encoded by SOLI23_RS12340. KEGG R00342.
- H2O + Acetyl-CoA + Oxaloacetate => CoA + H+ + Citrate in the cytosol. acetyl-CoA:oxaloacetate C-acetyltransferase (thioester-hydrolysing) (EC 2.3.3.1, 2.3.3.16, 2.3.3.3), encoded by SOLI23_RS12350. KEGG R00351.
- Citrate <=> H2O + cis-Aconitate in the cytosol. citrate hydro-lyase (cis-aconitate-forming) (EC 4.2.1.3, 4.2.1.4), encoded by SOLI23_RS07560. KEGG R01325.
- Isocitrate <=> H2O + cis-Aconitate in the cytosol. isocitrate hydro-lyase (cis-aconitate-forming) (EC 4.2.1.3), encoded by SOLI23_RS07560. KEGG R01900.
- ATP + CoA + Succinate <=> ADP + Phosphate + Succinyl-CoA in the cytosol. Succinate:CoA ligase (ADP-forming) (EC 6.2.1.5), encoded by SOLI23_RS19270 and SOLI23_RS03520 and SOLI23_RS03515 and SOLI23_RS19275. KEGG R00405.
- Succinyl-CoA + Dihydrolipoamide <=> CoA + S-Succinyldihydrolipoamide in the cytosol. succinyl-CoA:enzyme N6-(dihydrolipoyl)lysine S-succinyltransferase (EC 2.3.1.61), encoded by SOLI23_RS08180. KEGG R02570.
- Lipoamide + 3-Carboxy-1-hydroxypropyl-ThPP <=> TPP + S-Succinyldihydrolipoamide in the cytosol. 3-Carboxy-1-hydroxypropyl-ThPP:lipoamde (EC 1.2.4.2), encoded by SOLI23_RS08185. KEGG R03316.
- 2-Oxoglutarate + TPP + H+ => CO2 + 3-Carboxy-1-hydroxypropyl-ThPP in the cytosol. 2-Oxoglutarate:Thiamin diphosphate 2-oxidoreductase(decarboxylating (EC 1.2.4.2), encoded by SOLI23_RS08185. KEGG R00621.
- L-Malate <=> H2O + Fumarate in the cytosol. (S)-malate hydro-lyase (fumarate-forming) (EC 4.2.1.2), encoded by SOLI23_RS15610 or SOLI23_RS00155. KEGG R01082.
- NADP + Isocitrate <=> NADPH + H+ + Oxalosuccinate in the cytosol. Isocitrate:NADP+ oxidoreductase (decarboxylating) (EC 1.1.1.42), encoded by SOLI23_RS12345. KEGG R01899.
- H+ + Oxalosuccinate => CO2 + 2-Oxoglutarate in the cytosol. oxalosuccinate carboxy-lyase (2-oxoglutarate-forming) (EC 1.1.1.42, 4.1.1.-), encoded by SOLI23_RS12345. KEGG R00268.

Genes: SOLI23_RS12345, SOLI23_RS08185, SOLI23_RS08180, SOLI23_RS12340, SOLI23_RS19270, SOLI23_RS03520, SOLI23_RS03515, SOLI23_RS19275, SOLI23_RS15610, SOLI23_RS00155, SOLI23_RS07560, SOLI23_RS12350

Subsystem: Citrate cycle (TCA cycle)